Lipoic acid metabolism - Chlamydia trachomatis E/Bour
KEGG pathway ctrb00785
Organism: Chlamydia trachomatis E/Bour (Prokaryotes > Bacteria > Chlamydiota > Chlamydia)
Projected from a reference pathway through KEGG orthologs, so not all of it need apply to this organism.
Class: Metabolism > Metabolism of cofactors and vitamins

Pyruvate oxidation, pyruvate => acetyl-CoA (module M00307, complete in this genome):
(1) Pyruvate + Thiamin diphosphate => 2-(alpha-Hydroxyethyl)thiamine diphosphate. Pyruvate + Thiamin diphosphate <=> 2-(alpha-Hydroxyethyl)thiamine diphosphate + CO2 (R00014, EC 1.2.4.1). Catalysed by pyruvate dehydrogenase E1 component subunit alpha: BOUR_00257; pyruvate dehydrogenase E1 component subunit beta: BOUR_00258.
(2) 2-(alpha-Hydroxyethyl)thiamine diphosphate + Enzyme N6-(lipoyl)lysine <=> [Dihydrolipoyllysine-residue acetyltransferase] S-acetyldihydrolipoyllysine + Thiamin diphosphate (R03270, EC 1.2.4.1). Catalysed by pyruvate dehydrogenase E1 component subunit alpha: BOUR_00257; pyruvate dehydrogenase E1 component subunit beta: BOUR_00258.
(3) [Dihydrolipoyllysine-residue acetyltransferase] S-acetyldihydrolipoyllysine => Acetyl-CoA + Enzyme N6-(dihydrolipoyl)lysine. Acetyl-CoA + Enzyme N6-(dihydrolipoyl)lysine <=> CoA + [Dihydrolipoyllysine-residue acetyltransferase] S-acetyldihydrolipoyllysine (R02569, EC 2.3.1.12). Catalysed by pyruvate dehydrogenase E2 component (dihydrolipoyllysine-residue acetyltransferase): BOUR_00259.
- Alternative to steps 1-3: Pyruvate => Acetyl-CoA. Pyruvate + CoA + NAD+ <=> Acetyl-CoA + CO2 + NADH + H+ (R00209, EC 1.2.1.104). Catalysed by pyruvate dehydrogenase E1 component subunit alpha: BOUR_00257; pyruvate dehydrogenase E1 component subunit beta: BOUR_00258; dihydrolipoyl dehydrogenase: BOUR_00594; pyruvate dehydrogenase E2 component (dihydrolipoyllysine-residue acetyltransferase): BOUR_00259.
(4) Enzyme N6-(dihydrolipoyl)lysine <=> Enzyme N6-(lipoyl)lysine. Enzyme N6-(dihydrolipoyl)lysine + NAD+ <=> Enzyme N6-(lipoyl)lysine + NADH + H+ (R07618, EC 1.8.1.4). Catalysed by dihydrolipoyl dehydrogenase: BOUR_00594.

Lipoic acid biosynthesis, plants and bacteria, octanoyl-ACP => dihydrolipoyl-E2/H (module M00881, partly present):
(1) Octanoyl-[acp] => [Lipoyl-carrier protein E2]-N6-octanoyl-L-lysine. Reaction R12427. No gene is listed for this step.
(2) [Lipoyl-carrier protein E2]-N6-octanoyl-L-lysine => Enzyme N6-(dihydrolipoyl)lysine. [Lipoyl-carrier protein E2]-N6-octanoyl-L-lysine + [Fe-S] cluster scaffold protein carrying a [4Fe-4S]2+ cluster + 2 S-Adenosyl-L-methionine + 2 Reduced [2Fe-2S] ferredoxin + 8 H+ <=> Enzyme N6-(dihydrolipoyl)lysine + [Fe-S] cluster scaffold protein + 2 Hydrogen sulfide + 4 Fe2+ + 2 L-Methionine + 2 5'-Deoxyadenosine + 2 Oxidized [2Fe-2S] ferredoxin (R12423, EC 2.8.1.8). Catalysed by lipoyl synthase: BOUR_00595.
(3) From the substrate of step 1: Octanoyl-[acp] => [Glycine cleavage system H]-N6-octanoyl-L-lysine. Reaction R12428. No gene is listed for this step.
(4) [Glycine cleavage system H]-N6-octanoyl-L-lysine => Dihydrolipoylprotein. [Glycine cleavage system H]-N6-octanoyl-L-lysine + [Fe-S] cluster scaffold protein carrying a [4Fe-4S]2+ cluster + 2 S-Adenosyl-L-methionine + 2 Reduced [2Fe-2S] ferredoxin + 8 H+ <=> Dihydrolipoylprotein + [Fe-S] cluster scaffold protein + 2 Hydrogen sulfide + 4 Fe2+ + 2 L-Methionine + 2 5'-Deoxyadenosine + 2 Oxidized [2Fe-2S] ferredoxin (R12424, EC 2.8.1.8). Catalysed by lipoyl synthase: BOUR_00595.

Further reactions:
- Dihydrolipoylprotein <=> Lipoylprotein. Dihydrolipoylprotein + NAD+ <=> Lipoylprotein + NADH + H+ (R03815, EC 1.8.1.4). Catalysed by dihydrolipoyl dehydrogenase: BOUR_00594.
- 2-Oxoglutarate + Thiamin diphosphate => 3-Carboxy-1-hydroxypropyl-ThPP. 2-Oxoglutarate + Thiamin diphosphate <=> 3-Carboxy-1-hydroxypropyl-ThPP + CO2 (R00621, EC 1.2.4.2). Catalysed by 2-oxoglutarate dehydrogenase E1 component: BOUR_00057.
- 3-Carboxy-1-hydroxypropyl-ThPP + Enzyme N6-(lipoyl)lysine <=> [Dihydrolipoyllysine-residue succinyltransferase] S-succinyldihydrolipoyllysine + Thiamin diphosphate (R03316, EC 1.2.4.2). Catalysed by 2-oxoglutarate dehydrogenase E1 component: BOUR_00057.
- Links Thiamin diphosphate + 3-Methyl-2-oxobutanoic acid and 2-Methyl-1-hydroxypropyl-ThPP. 3-Methyl-2-oxobutanoic acid + Thiamin diphosphate <=> 2-Methyl-1-hydroxypropyl-ThPP + CO2 (R07599, EC 1.2.4.4). Catalysed by 2-oxoisovalerate dehydrogenase E1 component: BOUR_00360.
- Links 2-Methyl-1-hydroxypropyl-ThPP + Enzyme N6-(lipoyl)lysine and Thiamin diphosphate + [Dihydrolipoyllysine-residue (2-methylpropanoyl)transferase] S-(2-methylpropanoyl)dihydrolipoyllysine. 2-Methyl-1-hydroxypropyl-ThPP + Enzyme N6-(lipoyl)lysine <=> [Dihydrolipoyllysine-residue (2-methylpropanoyl)transferase] S-(2-methylpropanoyl)dihydrolipoyllysine + Thiamin diphosphate (R07600, EC 1.2.4.4). Catalysed by 2-oxoisovalerate dehydrogenase E1 component: BOUR_00360.
- Links Thiamin diphosphate + 4-Methyl-2-oxopentanoate and 3-Methyl-1-hydroxybutyl-ThPP. 4-Methyl-2-oxopentanoate + Thiamin diphosphate <=> 3-Methyl-1-hydroxybutyl-ThPP + CO2 (R07601, EC 1.2.4.4). Catalysed by 2-oxoisovalerate dehydrogenase E1 component: BOUR_00360.
- Links 3-Methyl-1-hydroxybutyl-ThPP + Enzyme N6-(lipoyl)lysine and Thiamin diphosphate + [Dihydrolipoyllysine-residue (2-methylpropanoyl)transferase] S-(3-methylbutanoyl)dihydrolipoyllysine. 3-Methyl-1-hydroxybutyl-ThPP + Enzyme N6-(lipoyl)lysine <=> [Dihydrolipoyllysine-residue (2-methylpropanoyl)transferase] S-(3-methylbutanoyl)dihydrolipoyllysine + Thiamin diphosphate (R07602, EC 1.2.4.4). Catalysed by 2-oxoisovalerate dehydrogenase E1 component: BOUR_00360.
- Links Thiamin diphosphate + (S)-3-Methyl-2-oxopentanoic acid and 2-Methyl-1-hydroxybutyl-ThPP. (S)-3-Methyl-2-oxopentanoic acid + Thiamin diphosphate <=> 2-Methyl-1-hydroxybutyl-ThPP + CO2 (R07603, EC 1.2.4.4). Catalysed by 2-oxoisovalerate dehydrogenase E1 component: BOUR_00360.
- Links 2-Methyl-1-hydroxybutyl-ThPP + Enzyme N6-(lipoyl)lysine and Thiamin diphosphate + [Dihydrolipoyllysine-residue (2-methylpropanoyl)transferase] S-(2-methylbutanoyl)dihydrolipoyllysine. 2-Methyl-1-hydroxybutyl-ThPP + Enzyme N6-(lipoyl)lysine <=> [Dihydrolipoyllysine-residue (2-methylpropanoyl)transferase] S-(2-methylbutanoyl)dihydrolipoyllysine + Thiamin diphosphate (R07604, EC 1.2.4.4). Catalysed by 2-oxoisovalerate dehydrogenase E1 component: BOUR_00360.
- [Dihydrolipoyllysine-residue succinyltransferase] S-glutaryldihydrolipoyllysine => Enzyme N6-(dihydrolipoyl)lysine + Glutaryl-CoA. Glutaryl-CoA + Enzyme N6-(dihydrolipoyl)lysine <=> CoA + [Dihydrolipoyllysine-residue succinyltransferase] S-glutaryldihydrolipoyllysine (R02571, EC 2.3.1.61). Catalysed by 2-oxoglutarate dehydrogenase E2 component (dihydrolipoamide succinyltransferase): BOUR_00425, BOUR_00058.
- [Dihydrolipoyllysine-residue succinyltransferase] S-succinyldihydrolipoyllysine => Succinyl-CoA + Enzyme N6-(dihydrolipoyl)lysine. Succinyl-CoA + Enzyme N6-(dihydrolipoyl)lysine <=> CoA + [Dihydrolipoyllysine-residue succinyltransferase] S-succinyldihydrolipoyllysine (R02570, EC 2.3.1.61). Catalysed by 2-oxoglutarate dehydrogenase E2 component (dihydrolipoamide succinyltransferase): BOUR_00425, BOUR_00058.
- (R)-Lipoate => Lipoyl-AMP. ATP + (R)-Lipoate <=> Diphosphate + Lipoyl-AMP (R07770, EC 6.3.1.20). Catalysed by lipoate---protein ligase: BOUR_00534, BOUR_00297.
- Octanoic acid => [Lipoyl-carrier protein E2]-N6-octanoyl-L-lysine. ATP + Octanoic acid + Lipoyl-carrier protein E2 <=> [Lipoyl-carrier protein E2]-N6-octanoyl-L-lysine + AMP + Diphosphate (R12429, EC 6.3.1.20). Catalysed by lipoate---protein ligase: BOUR_00534, BOUR_00297.
- (R)-Lipoate => Lipoylprotein. ATP + (R)-Lipoate + Glycine cleavage system H <=> Lipoylprotein + AMP + Diphosphate (R12433, EC 6.3.1.20). Catalysed by lipoate---protein ligase: BOUR_00534, BOUR_00297.
- Dihydrolipoate => Dihydrolipoyl-AMP. ATP + Dihydrolipoate <=> Dihydrolipoyl-AMP + Diphosphate (R12434). Catalysed by lipoate---protein ligase: BOUR_00534, BOUR_00297.
- (R)-Lipoate => Enzyme N6-(lipoyl)lysine. ATP + (R)-Lipoate + Lipoyl-carrier protein E2 <=> Enzyme N6-(lipoyl)lysine + AMP + Diphosphate (R12449, EC 6.3.1.20). Catalysed by lipoate---protein ligase: BOUR_00534, BOUR_00297.

Other genes on the map:
- BOUR_00294: glycine cleavage system protein H [K02437]

Modules complete in this genome:
- Pyruvate oxidation, pyruvate => acetyl-CoA (M00307)
